A KEGG organism pathway
Organism: Penicillium psychrofluorescens (Eukaryotes > Fungi > Ascomycetes > Eurotiomycetes)
Derived from the reference map by orthology, which does not show that the pathway is active here.
Only part of this genome's gene assignments is listed here.

## Reaction sequence 1
1. Pyruvate => (S)-2-Acetolactate. (S)-2-Acetolactate + CO2 <=> 2 Pyruvate (R00226, EC 2.2.1.6). Catalysed by acetolactate synthase I/III small subunit: PFLUO_LOCUS8113 (300794356).
2. (S)-2-Acetolactate <=> 3-Hydroxy-3-methyl-2-oxobutanoic acid (R05071, EC 1.1.1.86). Catalysed by ketol-acid reductoisomerase: PFLUO_LOCUS2168 (300787751).
3. 3-Hydroxy-3-methyl-2-oxobutanoic acid => (R)-2,3-Dihydroxy-3-methylbutanoate. (R)-2,3-Dihydroxy-3-methylbutanoate + NADP+ <=> 3-Hydroxy-3-methyl-2-oxobutanoic acid + NADPH + H+ (R04440, EC 1.1.1.86). Catalysed by ketol-acid reductoisomerase: PFLUO_LOCUS2168.
- Alternative to steps 2-3: (S)-2-Acetolactate => (R)-2,3-Dihydroxy-3-methylbutanoate. (R)-2,3-Dihydroxy-3-methylbutanoate + NADP+ <=> (S)-2-Acetolactate + NADPH + H+ (R04439, EC 1.1.1.86). Catalysed by ketol-acid reductoisomerase: PFLUO_LOCUS2168.
4. (R)-2,3-Dihydroxy-3-methylbutanoate => 3-Methyl-2-oxobutanoic acid. (R)-2,3-Dihydroxy-3-methylbutanoate <=> 3-Methyl-2-oxobutanoic acid + H2O (R04441, EC 4.2.1.9). Catalysed by dihydroxy-acid dehydratase: ilv3B (300787071), ilv3 (300787860).
5. 3-Methyl-2-oxobutanoic acid <=> L-Valine. L-Valine + 2-Oxoglutarate <=> 3-Methyl-2-oxobutanoic acid + L-Glutamate (R01214, EC 2.6.1.42). Catalysed by branched-chain amino acid aminotransferase: PFLUO_LOCUS103 (300786487), PFLUO_LOCUS3823 (300789590), PFLUO_LOCUS62 (300792229), PFLUO_LOCUS8468 (300794749).
6. New starting compound: 2-Oxobutanoate => (S)-2-Aceto-2-hydroxybutanoate. Pyruvate + 2-Oxobutanoate <=> (S)-2-Aceto-2-hydroxybutanoate + CO2 (R08648, EC 2.2.1.6). Catalysed by acetolactate synthase I/III small subunit: PFLUO_LOCUS8113.
7. (S)-2-Aceto-2-hydroxybutanoate <=> (R)-3-Hydroxy-3-methyl-2-oxopentanoate (R05069, EC 1.1.1.86). Catalysed by ketol-acid reductoisomerase: PFLUO_LOCUS2168.
8. (R)-3-Hydroxy-3-methyl-2-oxopentanoate => (R)-2,3-Dihydroxy-3-methylpentanoate. (R)-2,3-Dihydroxy-3-methylpentanoate + NADP+ <=> (R)-3-Hydroxy-3-methyl-2-oxopentanoate + NADPH + H+ (R05068, EC 1.1.1.86). Catalysed by ketol-acid reductoisomerase: PFLUO_LOCUS2168.
9. (R)-2,3-Dihydroxy-3-methylpentanoate => (S)-3-Methyl-2-oxopentanoic acid. (R)-2,3-Dihydroxy-3-methylpentanoate <=> (S)-3-Methyl-2-oxopentanoic acid + H2O (R05070, EC 4.2.1.9). Catalysed by dihydroxy-acid dehydratase: ilv3B, ilv3.
10. (S)-3-Methyl-2-oxopentanoic acid <=> L-Isoleucine. L-Isoleucine + 2-Oxoglutarate <=> (S)-3-Methyl-2-oxopentanoic acid + L-Glutamate (R02199, EC 2.6.1.42). Catalysed by branched-chain amino acid aminotransferase: PFLUO_LOCUS103, PFLUO_LOCUS3823, PFLUO_LOCUS62, PFLUO_LOCUS8468.

## Reaction sequence 2 (genes listed for only part of it)
1. L-Aspartate => 4-Phospho-L-aspartate. ATP + L-Aspartate <=> ADP + 4-Phospho-L-aspartate (R00480, EC 2.7.2.4). Catalysed by aspartate kinase: PFLUO_LOCUS8412 (300794688).
2. 4-Phospho-L-aspartate => L-Aspartate 4-semialdehyde. L-Aspartate 4-semialdehyde + Orthophosphate + NADP+ <=> 4-Phospho-L-aspartate + NADPH + H+ (R02291, EC 1.2.1.11). Catalysed by aspartate-semialdehyde dehydrogenase: PFLUO_LOCUS665 (300792729).
3. L-Aspartate 4-semialdehyde => L-Homoserine. L-Homoserine + NAD+ <=> L-Aspartate 4-semialdehyde + NADH + H+ (R01773, EC 1.1.1.3). Catalysed by homoserine dehydrogenase: PFLUO_LOCUS3370 (300789087), PFLUO_LOCUS6769 (300792861), PFLUO_LOCUS9458 (300795849). Alternatively: L-Homoserine + NADP+ <=> L-Aspartate 4-semialdehyde + NADPH + H+ (R01775, EC 1.1.1.3). Catalysed by homoserine dehydrogenase: PFLUO_LOCUS3370, PFLUO_LOCUS6769, PFLUO_LOCUS9458.
4. L-Homoserine => O-Succinyl-L-homoserine. Succinyl-CoA + L-Homoserine <=> CoA + O-Succinyl-L-homoserine (R01777, EC 2.3.1.46). Catalysed by homoserine O-acetyltransferase/O-succinyltransferase: met2 (300792128).
5. O-Succinyl-L-homoserine => L-Cystathionine. O-Succinyl-L-homoserine + L-Cysteine <=> L-Cystathionine + Succinate (R03260, EC 2.5.1.48). Catalysed by cystathionine gamma-synthase: PFLUO_LOCUS828 (300794540).
6. From the product of step 3: L-Homoserine => O-Phospho-L-homoserine. ATP + L-Homoserine <=> ADP + O-Phospho-L-homoserine (R01771, EC 2.7.1.39). Catalysed by homoserine kinase: PFLUO_LOCUS8389 (300794661).
7. O-Phospho-L-homoserine => L-Cystathionine. Reaction R13363.
8. L-Cystathionine => L-Homocysteine. L-Cystathionine + H2O <=> L-Homocysteine + Ammonia + Pyruvate (R01286, EC 4.4.1.13). Catalysed by cysteine-S-conjugate beta-lyase: PFLUO_LOCUS3684 (300789435).
9. L-Homocysteine => L-Methionine. 5-Methyltetrahydropteroyltri-L-glutamate + L-Homocysteine <=> Tetrahydropteroyltri-L-glutamate + L-Methionine (R04405, EC 2.1.1.14). Catalysed by 5-methyltetrahydropteroyltriglutamate--homocysteine methyltransferase: PFLUO_LOCUS8095 (300794335).

## Reaction sequence 3
1. 2-Oxoglutarate + Acetyl-CoA => (R)-2-Hydroxybutane-1,2,4-tricarboxylate. Acetyl-CoA + H2O + 2-Oxoglutarate <=> (R)-2-Hydroxybutane-1,2,4-tricarboxylate + CoA (R00271, EC 2.3.3.14). Catalysed by homocitrate synthase: hcsA (300792716).
2. (R)-2-Hydroxybutane-1,2,4-tricarboxylate => (Z)-But-1-ene-1,2,4-tricarboxylate. (R)-2-Hydroxybutane-1,2,4-tricarboxylate <=> (Z)-But-1-ene-1,2,4-tricarboxylate + H2O (R03444, EC 4.2.1.-). Catalysed by homoaconitase: PFLUO_LOCUS1861 (300787410).
3. (Z)-But-1-ene-1,2,4-tricarboxylate => Homoisocitrate. Homoisocitrate <=> (Z)-But-1-ene-1,2,4-tricarboxylate + H2O (R04371, EC 4.2.1.36). Catalysed by homoaconitate hydratase: lysF (300788799).
4. Homoisocitrate => 2-Oxoadipate. Homoisocitrate + NAD+ <=> 2-Oxoadipate + CO2 + NADH + H+ (R01934, EC 1.1.1.87). Catalysed by homoisocitrate dehydrogenase: lysB (300790111).
5. 2-Oxoadipate <=> L-2-Aminoadipate. L-2-Aminoadipate + 2-Oxoglutarate <=> 2-Oxoadipate + L-Glutamate (R01939, EC 2.6.1.39). Catalysed by aromatic amino acid aminotransferase I / 2-aminoadipate transaminase: PFLUO_LOCUS2359 (300787963), PFLUO_LOCUS2802 (300788456).
6. L-2-Aminoadipate => L-2-Aminoadipate adenylate. L-2-Aminoadipate + ATP <=> L-2-Aminoadipate adenylate + Diphosphate (R03098, EC 1.2.1.95). Catalysed by L-2-aminoadipate reductase: aarA (300795395).
7. L-2-Aminoadipate adenylate => alpha-Aminoadipoyl-S-acyl enzyme. L-2-Aminoadipate adenylate + Holo-Lys2 <=> alpha-Aminoadipoyl-S-acyl enzyme + AMP (R04863, EC 1.2.1.95). Catalysed by L-2-aminoadipate reductase: aarA.
8. alpha-Aminoadipoyl-S-acyl enzyme => L-2-Aminoadipate 6-semialdehyde. alpha-Aminoadipoyl-S-acyl enzyme + NADPH + H+ <=> L-2-Aminoadipate 6-semialdehyde + Holo-Lys2 + NADP+ (R04390, EC 1.2.1.95). Catalysed by L-2-aminoadipate reductase: aarA.
9. L-2-Aminoadipate 6-semialdehyde => N6-(L-1,3-Dicarboxypropyl)-L-lysine. N6-(L-1,3-Dicarboxypropyl)-L-lysine + NADP+ + H2O <=> L-Glutamate + L-2-Aminoadipate 6-semialdehyde + NADPH + H+ (R02315, EC 1.5.1.10). Catalysed by saccharopine dehydrogenase (NADP+, L-glutamate forming): lys9 (300795351).
10. N6-(L-1,3-Dicarboxypropyl)-L-lysine => L-Lysine. N6-(L-1,3-Dicarboxypropyl)-L-lysine + NAD+ + H2O <=> L-Lysine + 2-Oxoglutarate + NADH + H+ (R00715, EC 1.5.1.7). Catalysed by saccharopine dehydrogenase (NAD+, L-lysine forming): lys1 (300792871).

## Reaction sequence 4 (genes listed for only part of it)
1. 5-Phospho-alpha-D-ribose 1-diphosphate => 1-(5-Phospho-D-ribosyl)-ATP. 1-(5-Phospho-D-ribosyl)-ATP + Diphosphate <=> ATP + 5-Phospho-alpha-D-ribose 1-diphosphate (R01071, EC 2.4.2.17). Catalysed by ATP phosphoribosyltransferase: PFLUO_LOCUS2662 (300788300).
2. 1-(5-Phospho-D-ribosyl)-ATP => Phosphoribosyl-AMP. 1-(5-Phospho-D-ribosyl)-ATP + H2O <=> Phosphoribosyl-AMP + Diphosphate (R04035, EC 3.6.1.31). Catalysed by phosphoribosyl-ATP pyrophosphohydrolase / phosphoribosyl-AMP cyclohydrolase / histidinol dehydrogenase: PFLUO_LOCUS1019 (300786475).
3. Phosphoribosyl-AMP => 5-(5-Phospho-D-ribosylaminoformimino)-1-(5-phosphoribosyl)-imidazole-4-carboxamide. Phosphoribosyl-AMP + H2O <=> 5-(5-Phospho-D-ribosylaminoformimino)-1-(5-phosphoribosyl)-imidazole-4-carboxamide (R04037, EC 3.5.4.19). Catalysed by phosphoribosyl-ATP pyrophosphohydrolase / phosphoribosyl-AMP cyclohydrolase / histidinol dehydrogenase: PFLUO_LOCUS1019.
4. 5-(5-Phospho-D-ribosylaminoformimino)-1-(5-phosphoribosyl)-imidazole-4-carboxamide => N-(5'-Phospho-D-1'-ribulosylformimino)-5-amino-1-(5''-phospho-D-ribosyl)-4-imidazolecarboxamide. Reaction R04640.
5. N-(5'-Phospho-D-1'-ribulosylformimino)-5-amino-1-(5''-phospho-D-ribosyl)-4-imidazolecarboxamide => D-erythro-1-(Imidazol-4-yl)glycerol 3-phosphate. N-(5'-Phospho-D-1'-ribulosylformimino)-5-amino-1-(5''-phospho-D-ribosyl)-4-imidazolecarboxamide + L-Glutamine <=> D-erythro-1-(Imidazol-4-yl)glycerol 3-phosphate + 1-(5'-Phosphoribosyl)-5-amino-4-imidazolecarboxamide + L-Glutamate (R04558, EC 4.3.2.10). Catalysed by imidazole glycerol-phosphate synthase: PFLUO_LOCUS9206 (300795570).
6. D-erythro-1-(Imidazol-4-yl)glycerol 3-phosphate => 3-(Imidazol-4-yl)-2-oxopropyl phosphate. Reaction R03457.
7. 3-(Imidazol-4-yl)-2-oxopropyl phosphate => L-Histidinol phosphate. L-Histidinol phosphate + 2-Oxoglutarate <=> 3-(Imidazol-4-yl)-2-oxopropyl phosphate + L-Glutamate (R03243, EC 2.6.1.9). Catalysed by histidinol-phosphate aminotransferase: PFLUO_LOCUS956 (300795962).
8. L-Histidinol phosphate => L-Histidinol. L-Histidinol phosphate + H2O <=> L-Histidinol + Orthophosphate (R03013, EC 3.1.3.15). Catalysed by histidinol-phosphatase (PHP family): PFLUO_LOCUS3674 (300789424).
9. L-Histidinol => L-Histidinal. L-Histidinol + NAD+ <=> L-Histidinal + NADH + H+ (R03012, EC 1.1.1.23). Catalysed by histidinol dehydrogenase: PFLUO_LOCUS8494 (300794778); phosphoribosyl-ATP pyrophosphohydrolase / phosphoribosyl-AMP cyclohydrolase / histidinol dehydrogenase: PFLUO_LOCUS1019.
10. L-Histidinal => L-Histidine. L-Histidinal + H2O + NAD+ <=> L-Histidine + NADH + H+ (R01163, EC 1.1.1.23). Catalysed by histidinol dehydrogenase: PFLUO_LOCUS8494; phosphoribosyl-ATP pyrophosphohydrolase / phosphoribosyl-AMP cyclohydrolase / histidinol dehydrogenase: PFLUO_LOCUS1019.

## Reaction sequence 5
1. Glycerone phosphate <=> D-Glyceraldehyde 3-phosphate. D-Glyceraldehyde 3-phosphate <=> Glycerone phosphate (R01015, EC 5.3.1.1). Catalysed by triosephosphate isomerase (TIM): PFLUO_LOCUS3907 (300789683), PFLUO_LOCUS5081 (300790988).
2. D-Glyceraldehyde 3-phosphate <=> 3-Phospho-D-glyceroyl phosphate. D-Glyceraldehyde 3-phosphate + Orthophosphate + NAD+ <=> 3-Phospho-D-glyceroyl phosphate + NADH + H+ (R01061, EC 1.2.1.12). Catalysed by glyceraldehyde 3-phosphate dehydrogenase (phosphorylating): gpdA (300791735), PFLUO_LOCUS642 (300792474).
3. 3-Phospho-D-glyceroyl phosphate <=> 3-Phospho-D-glycerate. ATP + 3-Phospho-D-glycerate <=> ADP + 3-Phospho-D-glyceroyl phosphate (R01512, EC 2.7.2.3). Catalysed by phosphoglycerate kinase: pgkA (300791247).
4. 3-Phospho-D-glycerate <=> 2-Phospho-D-glycerate. 2-Phospho-D-glycerate <=> 3-Phospho-D-glycerate (R01518, EC 5.4.2.12). Catalysed by 2,3-bisphosphoglycerate-independent phosphoglycerate mutase: PFLUO_LOCUS4429 (300790263).
5. 2-Phospho-D-glycerate <=> Phosphoenolpyruvate. 2-Phospho-D-glycerate <=> Phosphoenolpyruvate + H2O (R00658, EC 4.2.1.11). Catalysed by enolase 1/2/3: aspf22 (300787459), PFLUO_LOCUS5224 (300791146).
6. Phosphoenolpyruvate => Pyruvate. ATP + Pyruvate <=> ADP + Phosphoenolpyruvate (R00200, EC 2.7.1.40). Catalysed by pyruvate kinase: PFLUO_LOCUS4309 (300790130).

## Reaction sequence 6 (genes listed for only part of it)
1. Chorismate => Anthranilate. Chorismate + Ammonia <=> Anthranilate + Pyruvate + H2O (R00985, EC 4.1.3.27). Catalysed by anthranilate synthase component I: trpE (300794979); anthranilate synthase / indole-3-glycerol phosphate synthase / phosphoribosylanthranilate isomerase: PFLUO_LOCUS5960 (300791963). Alternatively: Chorismate + L-Glutamine <=> Anthranilate + Pyruvate + L-Glutamate (R00986, EC 4.1.3.27). Catalysed by anthranilate synthase component I: trpE; anthranilate synthase / indole-3-glycerol phosphate synthase / phosphoribosylanthranilate isomerase: PFLUO_LOCUS5960.
2. Anthranilate => N-(5-Phospho-D-ribosyl)anthranilate. Reaction R01073.
3. N-(5-Phospho-D-ribosyl)anthranilate <=> 1-(2-Carboxyphenylamino)-1-deoxy-D-ribulose 5-phosphate (R03509, EC 5.3.1.24). Catalysed by anthranilate synthase / indole-3-glycerol phosphate synthase / phosphoribosylanthranilate isomerase: PFLUO_LOCUS5960.
4. 1-(2-Carboxyphenylamino)-1-deoxy-D-ribulose 5-phosphate => Indoleglycerol phosphate. 1-(2-Carboxyphenylamino)-1-deoxy-D-ribulose 5-phosphate <=> Indoleglycerol phosphate + CO2 + H2O (R03508, EC 4.1.1.48). Catalysed by anthranilate synthase / indole-3-glycerol phosphate synthase / phosphoribosylanthranilate isomerase: PFLUO_LOCUS5960.
5. Indoleglycerol phosphate => L-Tryptophan. L-Serine + Indoleglycerol phosphate <=> L-Tryptophan + D-Glyceraldehyde 3-phosphate + H2O (R02722, EC 4.2.1.20). Catalysed by tryptophan synthase: trpB (300788010), PFLUO_LOCUS8593 (300794888); tryptophan synthase beta chain: PFLUO_LOCUS9432 (300795821).

## Reaction sequence 7
1. Oxaloacetate + Acetyl-CoA => Citrate. Citrate + CoA <=> Acetyl-CoA + H2O + Oxaloacetate (R00351, EC 2.3.3.1). Catalysed by citrate synthase: PFLUO_LOCUS1338 (300786829), cit1 (300792568).
2. Citrate => Isocitrate. Citrate <=> cis-Aconitate + H2O (R01325, EC 4.2.1.3). Catalysed by aconitate hydratase: acoA (300794975). Then: Isocitrate <=> cis-Aconitate + H2O (R01900, EC 4.2.1.3). Catalysed by aconitate hydratase: acoA. Alternatively: Citrate <=> Isocitrate (R01324, EC 4.2.1.3). Catalysed by aconitate hydratase: acoA.
3. Isocitrate => 2-Oxoglutarate. Isocitrate + NADP+ <=> Oxalosuccinate + NADPH + H+ (R01899, EC 1.1.1.42). Catalysed by isocitrate dehydrogenase: PFLUO_LOCUS420 (300790009). Then: Oxalosuccinate <=> 2-Oxoglutarate + CO2 (R00268, EC 1.1.1.42). Catalysed by isocitrate dehydrogenase: PFLUO_LOCUS420. Alternatively: Isocitrate + NADP+ <=> 2-Oxoglutarate + CO2 + NADPH + H+ (R00267, EC 1.1.1.42). Catalysed by isocitrate dehydrogenase: PFLUO_LOCUS420. Alternatively: Isocitrate + NAD+ <=> 2-Oxoglutarate + CO2 + NADH + H+ (R00709, EC 1.1.1.41). Catalysed by isocitrate dehydrogenase (NAD+): PFLUO_LOCUS1957 (300787516), PFLUO_LOCUS5438 (300791383).

## Reaction sequence 8 (genes listed for only part of it)
1. D-Fructose 6-phosphate + D-Glyceraldehyde 3-phosphate <=> D-Erythrose 4-phosphate + D-Xylulose 5-phosphate (R01067, EC 2.2.1.1). Catalysed by transketolase: tktA (300791388).
2. D-Erythrose 4-phosphate + D-Fructose 6-phosphate <=> Sedoheptulose 7-phosphate + D-Glyceraldehyde 3-phosphate. Sedoheptulose 7-phosphate + D-Glyceraldehyde 3-phosphate <=> D-Erythrose 4-phosphate + D-Fructose 6-phosphate (R08575, EC 2.2.1.2). Catalysed by transaldolase: PFLUO_LOCUS5472 (300791421), PFLUO_LOCUS6309 (300792351), PFLUO_LOCUS7571 (300793753).
3. Sedoheptulose 7-phosphate + D-Glyceraldehyde 3-phosphate <=> D-Ribose 5-phosphate + D-Xylulose 5-phosphate (R01641, EC 2.2.1.1). Catalysed by transketolase: tktA.
4. D-Xylulose 5-phosphate <=> D-Ribulose 5-phosphate. Reaction R01529.
5. D-Ribulose 5-phosphate <=> D-Ribose 5-phosphate. D-Ribose 5-phosphate <=> D-Ribulose 5-phosphate (R01056, EC 5.3.1.6). Catalysed by ribose 5-phosphate isomerase A: PFLUO_LOCUS7410 (300793575); ribose 5-phosphate isomerase B: PFLUO_LOCUS3908 (300789684).

## Reaction sequence 9
1. Chorismate <=> Prephenate (R01715, EC 5.4.99.5). Catalysed by chorismate mutase: PFLUO_LOCUS5027 (300790928).
2. Prephenate => Phenylpyruvate. Prephenate <=> Phenylpyruvate + H2O + CO2 (R01373, EC 4.2.1.51). Catalysed by prephenate dehydratase: PFLUO_LOCUS8404 (300794679).
3. Phenylpyruvate => L-Phenylalanine. L-Phenylalanine + 2-Oxoglutarate <=> Phenylpyruvate + L-Glutamate (R00694, EC 2.6.1.1, 2.6.1.5, 2.6.1.57, 2.6.1.9). Catalysed by histidinol-phosphate aminotransferase: PFLUO_LOCUS956; aromatic amino acid aminotransferase I / 2-aminoadipate transaminase: PFLUO_LOCUS2359, PFLUO_LOCUS2802; aspartate aminotransferase, cytoplasmic: PFLUO_LOCUS3273 (300788979), PFLUO_LOCUS3731 (300789488); aspartate aminotransferase, mitochondrial: PFLUO_LOCUS6642 (300792721); bifunctional aspartate aminotransferase and glutamate/aspartate-prephenate aminotransferase: PFLUO_LOCUS336 (300789075).

## Reaction sequence 10
1. Chorismate => Prephenate. Reaction R01715 (PFLUO_LOCUS5027), as in step 1 of reaction sequence 9.
2. Prephenate => 3-(4-Hydroxyphenyl)pyruvate. Prephenate + NADP+ <=> 3-(4-Hydroxyphenyl)pyruvate + CO2 + NADPH + H+ (R01730, EC 1.3.1.13). Catalysed by prephenate dehydrogenase (NADP+): PFLUO_LOCUS3831 (300789599).
3. 3-(4-Hydroxyphenyl)pyruvate => L-Tyrosine. L-Tyrosine + 2-Oxoglutarate <=> 3-(4-Hydroxyphenyl)pyruvate + L-Glutamate (R00734, EC 2.6.1.1, 2.6.1.5, 2.6.1.57, 2.6.1.9). Catalysed by histidinol-phosphate aminotransferase: PFLUO_LOCUS956; aromatic amino acid aminotransferase I / 2-aminoadipate transaminase: PFLUO_LOCUS2359, PFLUO_LOCUS2802; aspartate aminotransferase, cytoplasmic: PFLUO_LOCUS3273, PFLUO_LOCUS3731; aspartate aminotransferase, mitochondrial: PFLUO_LOCUS6642; bifunctional aspartate aminotransferase and glutamate/aspartate-prephenate aminotransferase: PFLUO_LOCUS336.

## Reaction sequence 11
1. L-Glutamate => L-Glutamyl 5-phosphate. ATP + L-Glutamate <=> ADP + L-Glutamyl 5-phosphate (R00239, EC 2.7.2.11). Catalysed by glutamate 5-kinase: PFLUO_LOCUS9177 (300795537).
2. L-Glutamyl 5-phosphate => L-Glutamate 5-semialdehyde. L-Glutamate 5-semialdehyde + Orthophosphate + NADP+ <=> L-Glutamyl 5-phosphate + NADPH + H+ (R03313, EC 1.2.1.41). Catalysed by glutamate-5-semialdehyde dehydrogenase: PFLUO_LOCUS9193 (300795555).
3. L-Glutamate 5-semialdehyde => (S)-1-Pyrroline-5-carboxylate. L-Glutamate 5-semialdehyde <=> (S)-1-Pyrroline-5-carboxylate + H2O (R03314). Non-enzymatic.
4. (S)-1-Pyrroline-5-carboxylate => L-Proline. L-Proline + NADP+ <=> (S)-1-Pyrroline-5-carboxylate + NADPH + H+ (R01251, EC 1.5.1.2). Catalysed by pyrroline-5-carboxylate reductase: PFLUO_LOCUS3282 (300788989), PFLUO_LOCUS7059 (300793184), PFLUO_LOCUS9603 (300796011).

## Reaction sequence 12
1. Carbamoyl phosphate + L-Ornithine => L-Citrulline. Carbamoyl phosphate + L-Ornithine <=> Orthophosphate + L-Citrulline (R01398, EC 2.1.3.3). Catalysed by ornithine carbamoyltransferase: argB (300794358).
2. L-Citrulline + L-Aspartate => N-(L-Arginino)succinate. ATP + L-Citrulline + L-Aspartate <=> AMP + Diphosphate + N-(L-Arginino)succinate (R01954, EC 6.3.4.5). Catalysed by argininosuccinate synthase: PFLUO_LOCUS4698 (300790561).
3. N-(L-Arginino)succinate => L-Arginine + Fumarate. N-(L-Arginino)succinate <=> Fumarate + L-Arginine (R01086, EC 4.3.2.1). Catalysed by argininosuccinate lyase: PFLUO_LOCUS298 (300788652).

## Reaction sequence 13 (genes listed for only part of it)
1. L-Glutamate => N-Acetyl-L-glutamate. Acetyl-CoA + L-Glutamate <=> CoA + N-Acetyl-L-glutamate (R00259, EC 2.3.1.1). Catalysed by amino-acid N-acetyltransferase: arg2 (300789748).
2. N-Acetyl-L-glutamate => N-Acetyl-L-glutamate 5-phosphate. ATP + N-Acetyl-L-glutamate <=> ADP + N-Acetyl-L-glutamate 5-phosphate (R02649, EC 2.7.2.8). Catalysed by N-acetyl-gamma-glutamyl-phosphate reductase / acetylglutamate kinase: argEF (300788900).
3. N-Acetyl-L-glutamate 5-phosphate => N-Acetyl-L-glutamate 5-semialdehyde. N-Acetyl-L-glutamate 5-semialdehyde + Orthophosphate + NADP+ <=> N-Acetyl-L-glutamate 5-phosphate + NADPH + H+ (R03443, EC 1.2.1.38). Catalysed by N-acetyl-gamma-glutamyl-phosphate reductase / acetylglutamate kinase: argEF.
4. N-Acetyl-L-glutamate 5-semialdehyde => N-Acetylornithine. N-Acetylornithine + 2-Oxoglutarate <=> N-Acetyl-L-glutamate 5-semialdehyde + L-Glutamate (R02283, EC 2.6.1.11). Catalysed by acetylornithine aminotransferase: PFLUO_LOCUS4078 (300789873).
5. N-Acetylornithine => L-Ornithine. Reaction R00669 or R02282.

## Reaction sequence 14
1. Chorismate => Prephenate. Reaction R01715 (PFLUO_LOCUS5027), as in step 1 of reaction sequence 9.
2. Prephenate => L-Arogenate. Oxaloacetate + L-Arogenate <=> L-Aspartate + Prephenate (R01731, EC 2.6.1.78). Catalysed by bifunctional aspartate aminotransferase and glutamate/aspartate-prephenate aminotransferase: PFLUO_LOCUS336. Alternatively: L-Arogenate + 2-Oxoglutarate <=> Prephenate + L-Glutamate (R07276, EC 2.6.1.79). Catalysed by bifunctional aspartate aminotransferase and glutamate/aspartate-prephenate aminotransferase: PFLUO_LOCUS336.
3. L-Arogenate => L-Phenylalanine. L-Arogenate <=> L-Phenylalanine + H2O + CO2 (R00691, EC 4.2.1.51). Catalysed by prephenate dehydratase: PFLUO_LOCUS8404.

## Reaction sequence 15 (genes listed for only part of it)
1. 3-Phospho-D-glycerate <=> 3-Phosphonooxypyruvate. Reaction R01513.
2. 3-Phosphonooxypyruvate <=> O-Phospho-L-serine. O-Phospho-L-serine + 2-Oxoglutarate <=> 3-Phosphonooxypyruvate + L-Glutamate (R04173, EC 2.6.1.52). Catalysed by phosphoserine aminotransferase: PFLUO_LOCUS3109 (300788797).
3. O-Phospho-L-serine => L-Serine. O-Phospho-L-serine + H2O <=> L-Serine + Orthophosphate (R00582, EC 3.1.3.3). Catalysed by phosphoserine phosphatase: PFLUO_LOCUS699 (300793106).

## Reaction sequence 16 (genes listed for only part of it)
1. D-Ribulose 5-phosphate + Formaldehyde <=> D-arabino-Hex-3-ulose 6-phosphate. Reaction R05338.
2. D-arabino-Hex-3-ulose 6-phosphate <=> D-Fructose 6-phosphate. Reaction R05339.
3. D-Fructose 6-phosphate <=> D-Fructose 1,6-bisphosphate. ATP + D-Fructose 6-phosphate <=> ADP + D-Fructose 1,6-bisphosphate (R00756, EC 2.7.1.11). Catalysed by 6-phosphofructokinase 1: PFLUO_LOCUS5824 (300791812).
4. D-Fructose 1,6-bisphosphate <=> D-Glyceraldehyde 3-phosphate. D-Fructose 1,6-bisphosphate <=> Glycerone phosphate + D-Glyceraldehyde 3-phosphate (R01068, EC 4.1.2.13). Catalysed by fructose-bisphosphate aldolase, class II: PFLUO_LOCUS2157 (300787739), PFLUO_LOCUS2589 (300788218), PFLUO_LOCUS6139 (300792162), PFLUO_LOCUS6776 (300792869).

## Further reactions
- Phosphoenolpyruvate + D-Erythrose 4-phosphate => 2-Dehydro-3-deoxy-D-arabino-heptonate 7-phosphate. Phosphoenolpyruvate + D-Erythrose 4-phosphate + H2O <=> 2-Dehydro-3-deoxy-D-arabino-heptonate 7-phosphate + Orthophosphate (R01826, EC 2.5.1.54). Catalysed by 3-deoxy-7-phosphoheptulonate synthase: PFLUO_LOCUS154 (300787053), PFLUO_LOCUS2736 (300788382), PFLUO_LOCUS3134 (300788825), PFLUO_LOCUS7917 (300794137).
- 3-Dehydroquinate => 3-Dehydroshikimate. 3-Dehydroquinate <=> 3-Dehydroshikimate + H2O (R03084, EC 4.2.1.10). Catalysed by 3-dehydroquinate dehydratase I: PFLUO_LOCUS8236 (300794492); 3-dehydroquinate dehydratase II: PFLUO_LOCUS2268 (300787862), PFLUO_LOCUS5233 (300791156).
- 5-O-(1-Carboxyvinyl)-3-phosphoshikimate => Chorismate. 5-O-(1-Carboxyvinyl)-3-phosphoshikimate <=> Chorismate + Orthophosphate (R01714, EC 4.2.3.5). Catalysed by chorismate synthase: PFLUO_LOCUS1877 (300787427).
- L-Threonine => 2-Oxobutanoate. L-Threonine <=> 2-Oxobutanoate + Ammonia (R00996, EC 4.3.1.19). Catalysed by threonine dehydratase: PFLUO_LOCUS2169 (300787752), PFLUO_LOCUS8005 (300794236); L-serine/L-threonine ammonia-lyase: PFLUO_LOCUS1860 (300787409), PFLUO_LOCUS8038 (300794272).
- L-Methionine => S-Adenosyl-L-methionine. Orthophosphate + Diphosphate + S-Adenosyl-L-methionine <=> ATP + L-Methionine + H2O (R00177, EC 2.5.1.6). Catalysed by S-adenosylmethionine synthetase: PFLUO_LOCUS5273 (300791200), PFLUO_LOCUS5724 (300791701).
- L-Arginine => L-Ornithine + Urea. L-Arginine + H2O <=> L-Ornithine + Urea (R00551, EC 3.5.3.1). Catalysed by arginase: PFLUO_LOCUS6743 (300792833).
- O-Phospho-L-homoserine => L-Threonine. O-Phospho-L-homoserine + H2O <=> L-Threonine + Orthophosphate (R01466, EC 4.2.3.1). Catalysed by threonine synthase: PFLUO_LOCUS3009 (300788686).
- D-erythro-3-Methylmalate => 2-Oxobutanoate. 2-Oxobutanoate + CO2 + NADH + H+ <=> D-erythro-3-Methylmalate + NAD+ (R00994, EC 1.1.1.85). Catalysed by 3-isopropylmalate dehydrogenase: leu2A (300786536), PFLUO_LOCUS8580 (300794874).
- O-Acetyl-L-serine + Hydrogen sulfide => L-Cysteine. O-Acetyl-L-serine + Hydrogen sulfide <=> L-Cysteine + Acetate (R00897, EC 2.5.1.47). Catalysed by cysteine synthase: PFLUO_LOCUS2051 (300787622), PFLUO_LOCUS5734 (300791712); O-acetylhomoserine/O-acetylserine sulfhydrylase: PFLUO_LOCUS6515 (300792580).
- L-Serine + L-Homocysteine => L-Cystathionine. L-Serine + L-Homocysteine <=> L-Cystathionine + H2O (R01290, EC 4.2.1.22). Catalysed by cystathionine beta-synthase: PFLUO_LOCUS9181 (300795542).
- D-Ribose 5-phosphate => 5-Phospho-alpha-D-ribose 1-diphosphate. ATP + D-Ribose 5-phosphate <=> AMP + 5-Phospho-alpha-D-ribose 1-diphosphate (R01049, EC 2.7.6.1). Catalysed by ribose-phosphate pyrophosphokinase: PFLUO_LOCUS1667 (300787194), PFLUO_LOCUS8341 (300794609), PFLUO_LOCUS9396 (300795780).
- Pyruvate => Oxaloacetate. ATP + Pyruvate + HCO3- <=> ADP + Orthophosphate + Oxaloacetate (R00344, EC 6.4.1.1). Catalysed by pyruvate carboxylase: PFLUO_LOCUS8058 (300794294).
- 3-Methyl-2-oxobutanoic acid => alpha-Isopropylmalate. alpha-Isopropylmalate + CoA <=> Acetyl-CoA + 3-Methyl-2-oxobutanoic acid + H2O (R01213, EC 2.3.3.13). Catalysed by 2-isopropylmalate synthase: PFLUO_LOCUS1198 (300786673).
- (2R,3S)-3-Isopropylmalate => 4-Methyl-2-oxopentanoate. (2R,3S)-3-Isopropylmalate + NAD+ <=> 4-Methyl-2-oxopentanoate + CO2 + NADH + H+ (R10052, EC 1.1.1.85). Catalysed by 3-isopropylmalate dehydrogenase: leu2A, PFLUO_LOCUS8580.
- L-Aspartate <=> Oxaloacetate. L-Aspartate + 2-Oxoglutarate <=> Oxaloacetate + L-Glutamate (R00355, EC 2.6.1.1). Catalysed by aspartate aminotransferase, cytoplasmic: PFLUO_LOCUS3273, PFLUO_LOCUS3731; aspartate aminotransferase, mitochondrial: PFLUO_LOCUS6642.
- L-Aspartate => L-Asparagine. ATP + L-Aspartate + L-Glutamine + H2O <=> AMP + Diphosphate + L-Asparagine + L-Glutamate (R00578, EC 6.3.5.4). Catalysed by asparagine synthase (glutamine-hydrolysing): PFLUO_LOCUS8172 (300794421).
- L-Glutamate => L-Glutamine. ATP + L-Glutamate + Ammonia <=> ADP + Orthophosphate + L-Glutamine (R00253, EC 6.3.1.2). Catalysed by glutamine synthetase: PFLUO_LOCUS3174 (300788869), glnA (300795143), PFLUO_LOCUS904 (300795385).
- L-Threonine <=> Glycine. L-Threonine <=> Glycine + Acetaldehyde (R00751, EC 4.1.2.48). Catalysed by threonine aldolase: PFLUO_LOCUS1033 (300786491), PFLUO_LOCUS1392 (300786889), PFLUO_LOCUS3464 (300789191), PFLUO_LOCUS9047 (300795393).
- Glycine <=> L-Serine. 5,10-Methylenetetrahydrofolate + Glycine + H2O <=> Tetrahydrofolate + L-Serine (R00945, EC 2.1.2.1). Catalysed by glycine hydroxymethyltransferase: PFLUO_LOCUS4431 (300790266), PFLUO_LOCUS9151 (300795509).
- L-Serine => Pyruvate. L-Serine <=> Pyruvate + Ammonia (R00220, EC 4.3.1.17, 4.3.1.19). Catalysed by threonine dehydratase: PFLUO_LOCUS2169, PFLUO_LOCUS8005; L-serine/L-threonine ammonia-lyase: PFLUO_LOCUS1860, PFLUO_LOCUS8038.
- L-2-Aminoadipate => L-2-Aminoadipate 6-semialdehyde. L-2-Aminoadipate 6-semialdehyde + NADP+ + AMP + Diphosphate <=> L-2-Aminoadipate + NADPH + H+ + ATP (R11679, EC 1.2.1.95). Catalysed by L-2-aminoadipate reductase: aarA.
- 2-Oxoglutarate <=> L-Glutamate. L-Alanine + 2-Oxoglutarate <=> Pyruvate + L-Glutamate (R00258, EC 2.6.1.2). Catalysed by alanine transaminase: PFLUO_LOCUS2958 (300788628).
- (S)-1-Pyrroline-5-carboxylate => L-Proline. L-Proline + NAD+ <=> (S)-1-Pyrroline-5-carboxylate + NADH + H+ (R01248, EC 1.5.1.2). Catalysed by pyrroline-5-carboxylate reductase: PFLUO_LOCUS3282, PFLUO_LOCUS7059, PFLUO_LOCUS9603.
- O-Phospho-L-serine => L-Cysteine. O-Phospho-L-serine + Hydrogen sulfide <=> L-Cysteine + Orthophosphate (R07274, EC 2.5.1.47). Catalysed by cysteine synthase: PFLUO_LOCUS2051, PFLUO_LOCUS5734.
- L-Histidinol => L-Histidine. L-Histidinol + 2 NAD+ + H2O <=> L-Histidine + 2 NADH + 2 H+ (R01158, EC 1.1.1.23). Catalysed by histidinol dehydrogenase: PFLUO_LOCUS8494; phosphoribosyl-ATP pyrophosphohydrolase / phosphoribosyl-AMP cyclohydrolase / histidinol dehydrogenase: PFLUO_LOCUS1019.
- L-Leucine <=> 4-Methyl-2-oxopentanoate. L-Leucine + 2-Oxoglutarate <=> 4-Methyl-2-oxopentanoate + L-Glutamate (R01090, EC 2.6.1.42). Catalysed by branched-chain amino acid aminotransferase: PFLUO_LOCUS103, PFLUO_LOCUS3823, PFLUO_LOCUS62, PFLUO_LOCUS8468.

## Other genes on the map
- PFLUO_LOCUS6571 (300792642): glutamate synthase (NADH) [K00264; EC 1.4.1.14]

This pathway is Biosynthesis of amino acids - Penicillium psychrofluorescens.
KEGG pathway ppsf01230
Class: Pathway map

This map presents a modular architecture of the biosynthesis pathways of twenty amino acids, which may be viewed as consisting of the core part and its extensions. The core part is the KEGG module for conversion of three-carbon compounds from glyceraldehyde-3P to pyruvate, together with the pathways around serine and glycine. This KEGG module is the most conserved one in the KEGG MODULE database and is found in almost all the completely sequenced genomes. The extensions are the pathways containing the reaction modules RM001, RM033, RM032, and RM002 for biosynthesis of branched-chain amino acids (left) and basic amino acids (bottom), and the pathways for biosynthesis of histidine and aromatic amino acids (top right). It is interesting to note that the so-called essential amino acids that cannot be synthesized in human and other organisms generally appear in these extensions. Furthermore, the bottom extension of basic amino acids appears to be most divergent containing multiple pathways for lysine biosynthesis and multiple gene sets for arginine biosynthesis.

## Modules complete in this genome
- Valine/isoleucine biosynthesis, pyruvate => valine / 2-oxobutanoate => isoleucine (M00019)
- Shikimate pathway, phosphoenolpyruvate + erythrose-4P => chorismate (M00022)
- Tryptophan biosynthesis, chorismate => tryptophan (M00023)
- Phenylalanine biosynthesis, chorismate => phenylpyruvate => phenylalanine (M00024)
- Tyrosine biosynthesis, chorismate => HPP => tyrosine (M00025)
- Histidine biosynthesis, PRPP => histidine (M00026)
- Lysine biosynthesis, AAA pathway, 2-oxoglutarate => 2-aminoadipate => lysine (M00030)
- Citrate cycle, first carbon oxidation, oxaloacetate => 2-oxoglutarate (M00010)
- Glycolysis, core module involving three-carbon compounds (M00002)
- PRPP biosynthesis, ribose-5P => PRPP (M00005)
- Lysine biosynthesis, 2-oxoglutarate => 2-oxoadipate (M00433)
- Pentose phosphate pathway, non-oxidative phase, fructose-6P => ribose-5P (M00007)
- Proline biosynthesis, glutamate => proline (M00015)
- Methionine biosynthesis, aspartate => homoserine => methionine (M00017)
- Threonine biosynthesis, aspartate => homoserine => threonine (M00018)
- Isoleucine biosynthesis, threonine => 2-oxobutanoate => isoleucine (M00570)
- Leucine biosynthesis, 2-oxoisovalerate => 2-oxoisocaproate (M00432)
- Arginine biosynthesis, ornithine => arginine (M00844)
